4,5-dichlorocatechol degradation in Brevundimonas naejangsanensis
Subsystem of Brevundimonas-naejangsanensis (paromita98/RECONSTRUCTION-OF-GENOME-SCALE-METABOLIC-MODEL), a genome-scale metabolic model of Brevundimonas naejangsanensis. It holds 24 reactions and 6 genes.

1. 2-Chloro-2,5-dihydro-5-oxofuran-2-acetate lyase (decyclizing) (rxn02970_c0), EC 5.5.1.7
   2-Chloro-5-oxo-2,5-dihydrofuran-2-acetate <-> H+ + 3-Chloro-cis,cis-muconate  (cytosol)
   Genes: NZ_CP032707_1_1314157_1315272

2. rxn06910 (rxn06910_c0), EC 5.5.1.7
   3-Chloro-cis,cis-muconate <-> 4-Carboxymethylenebut-2-en-4-olide + Cl-  (cytosol)
   Genes: NZ_CP032707_1_1314157_1315272

3. rxn03693 (rxn03693_c0), EC 5.5.1.7
   Cl- + trans-2-Chlorodienelactone <-> 2,5-Dichloro-cis,cis-muconate  (cytosol)
   Genes: NZ_CP032707_1_1314157_1315272

4. 2-chloro-2,5-dihydro-5-oxofuran-2-acetate lyase (rxn04649_c0), EC 5.5.1.7
   2,3,5-Trichloro-cis,cis-muconate <-> Cl- + 2,5-Dichloro-carboxymethylenebut-2-en-4-olide  (cytosol)
   Genes: NZ_CP032707_1_1314157_1315272

5. 2-chloro-2,5-dihydro-5-oxofuran-2-acetate lyase (decyclizing) (rxn07169_c0), EC 5.5.1.7
   2-Chloro-cis,cis-muconate <-> Cl- + trans-4-Carboxymethylenebut-2-en-4-olide  (cytosol)
   Genes: NZ_CP032707_1_1314157_1315272

6. 2,3,5-trichlorodienelactone lyase (decyclizing) (rxn15997_c0), EC 5.5.1.7
   Tetrachloro-cis,cis-muconate <-> Cl- + 2,3,5-Trichlorodienelactone  (cytosol)
   Genes: NZ_CP032707_1_1314157_1315272

7. chloromuconate cycloisomerase (rxn16079_c0), EC 5.5.1.7
   3,5-Dichloro-2-methylmuconolactone <-> H+ + Cl- + 3-Chloro-2-methyldienelactone  (cytosol)
   Genes: NZ_CP032707_1_1314157_1315272

8. chloromuconate cycloisomerase (rxn16083_c0), EC 5.5.1.7
   3,5-Dichloro-2-methylmuconate <-> Cl- + 2-Chloro-5-methyl-cis-dienelactone  (cytosol)
   Genes: NZ_CP032707_1_1314157_1315272

9. dienelactone hydrolase (rxn16084_c0), EC 3.1.1.45
   H2O + 2-Chloro-5-methyl-cis-dienelactone -> H+ + 2-Chloro-5-methylmaleylacetate  (cytosol)
   Genes: NZ_CP032707_1_1204299_1203589

10. dienelactone hydrolase (rxn16082_c0), EC 3.1.1.45
   H2O + 3-Chloro-2-methyldienelactone -> H+ + 3-Chloro-2-methylmaleylacetate  (cytosol)
   Genes: NZ_CP032707_1_1204299_1203589

11. 2,3,5-trichlorodienelactone lactonohydrolase (rxn15998_c0), EC 3.1.1.45
   H2O + 2,3,5-Trichlorodienelactone -> H+ + 2,3,5-Trichloromaleylacetate  (cytosol)
   Genes: NZ_CP032707_1_1204299_1203589

12. 4-carboxymethylenebut-2-en-4-olide lactonohydrolase (rxn04653_c0), EC 3.1.1.45
   H2O + trans-4-Carboxymethylenebut-2-en-4-olide -> H+ + Maleylacetate  (cytosol)
   Genes: NZ_CP032707_1_1204299_1203589

13. 3-oxoadipate:NAD+ oxidoreductase (rxn02141_c0), EC 1.3.1.32
   H+ + NADH + Maleylacetate -> NAD + 3-Oxoadipate  (cytosol)
   Genes: NZ_CP032707_1_1326563_1327969 or NZ_CP032707_1_153547_152096 or NZ_CP032707_1_1634255_1632834 or NZ_CP032707_1_2027115_2025856

14. 3-oxoadipate:NADP+ oxidoreductase (rxn02142_c0), EC 1.3.1.32
   H+ + NADPH + Maleylacetate -> NADP + 3-Oxoadipate  (cytosol)
   Genes: NZ_CP032707_1_1326563_1327969 or NZ_CP032707_1_153547_152096 or NZ_CP032707_1_1634255_1632834 or NZ_CP032707_1_2027115_2025856

15. 5-fluoromuconolactone lactonohydrolase (rxn07908_c0), EC 3.1.1.45
   H2O + 5-Fluoromuconolactone <-> 2 H+ + Maleylacetate + F-  (cytosol)
   Genes: NZ_CP032707_1_1204299_1203589

16. 4-fluoromuconolactone lactonohydrolase (rxn07909_c0), EC 3.1.1.45
   H2O + 4-Fluoromuconolactone <-> 2 H+ + Maleylacetate + F-  (cytosol)
   Genes: NZ_CP032707_1_1204299_1203589

17. 4-carboxymethylenebut-2-en-4-olide lactonohydrolase (rxn04650_c0), EC 3.1.1.45
   H2O + 2,5-Dichloro-carboxymethylenebut-2-en-4-olide -> H+ + 2,5-Dichloro-4-oxohex-2-enedioate  (cytosol)
   Genes: NZ_CP032707_1_1204299_1203589

18. 4-Carboxymethylenebut-2-en-4-olide lactonohydrolase (rxn02747_c0), EC 3.1.1.45
   H2O + 4-Carboxymethylenebut-2-en-4-olide -> H+ + Maleylacetate  (cytosol)
   Genes: NZ_CP032707_1_1204299_1203589

19. 4-Methylmuconolactone lyase (decyclizing) (rxn03612_c0), EC 5.5.1.1
   4-Methylmuconolactone <-> H+ + 3-Methyl-cis,cis-muconate  (cytosol)
   Genes: NZ_CP032707_1_1314157_1315272

20. Protoanemonin lactonohydrolase (rxn03800_c0), EC 3.1.1.45
   H2O + Protoanemonin -> H+ + cis-Acetylacrylate  (cytosol)
   Genes: NZ_CP032707_1_1204299_1203589

21. rxn03801 (rxn03801_c0), EC 3.1.1.45
   H2O + cis-2-Chlorodienelactone -> H+ + 2-Chloromaleylacetate  (cytosol)
   Genes: NZ_CP032707_1_1204299_1203589

22. 5-fluoromuconolactone lyase (decyclizing) (rxn07907_c0), EC 5.5.1.7
   H+ + 2-Fluoro-cis,cis-muconate -> 5-Fluoromuconolactone  (cytosol)
   Genes: NZ_CP032707_1_1314157_1315272

23. chloromuconate chloromuconate (rxn16077_c0), EC 5.5.1.7
   H+ + 3,5-Dichloro-2-methylmuconate <-> 3,5-Dichloro-2-methylmuconolactone  (cytosol)
   Genes: NZ_CP032707_1_1314157_1315272

24. maleylacetate reductase (rxn16086_c0), EC 1.3.1.32
   H+ + NADH + 5-Methylmaleylacetate -> NAD + 2-Methyl-3-oxoadipate  (cytosol)
   Genes: NZ_CP032707_1_1326563_1327969 or NZ_CP032707_1_153547_152096 or NZ_CP032707_1_1634255_1632834 or NZ_CP032707_1_2027115_2025856

Genes: NZ_CP032707_1_1326563_1327969, NZ_CP032707_1_153547_152096, NZ_CP032707_1_1634255_1632834, NZ_CP032707_1_2027115_2025856, NZ_CP032707_1_1204299_1203589, NZ_CP032707_1_1314157_1315272